Transport [erm, gm] in Saccharomyces cerevisiae S288C
Subsystem of Model Exported from COBRA Toolbox (hongzhonglu/yeast_GEM_multi_omics_analysis), a genome-scale metabolic model of Saccharomyces cerevisiae S288C. It holds 33 reactions and 2 genes.

1. diglyceride (1-16:0, 2-16:1) transport, ER membrane-Golgi membrane (r_3789)
   diglyceride (1-16:0, 2-16:1) (s_2967) <-> diglyceride (1-16:0, 2-16:1) (s_2996)  (cytoplasm)

2. diglyceride (1-16:1, 2-16:1) transport, ER membrane-Golgi membrane (r_3790)
   diglyceride (1-16:1, 2-16:1) (s_2969) <-> diglyceride (1-16:1, 2-16:1) (s_3000)  (cytoplasm)

3. diglyceride (1-18:0, 2-16:1) transport, ER membrane-Golgi membrane (r_3791)
   diglyceride (1-18:0, 2-16:1) (s_2971) <-> diglyceride (1-18:0, 2-16:1) (s_3004)  (cytoplasm)

4. diglyceride (1-18:1, 2-16:1) transport, ER membrane-Golgi membrane (r_3792)
   diglyceride (1-18:1, 2-16:1) (s_2973) <-> diglyceride (1-18:1, 2-16:1) (s_3008)  (cytoplasm)

5. diglyceride (1-16:0, 2-18:1) transport, ER membrane-Golgi membrane (r_3793)
   diglyceride (1-16:0, 2-18:1) (s_2968) <-> diglyceride (1-16:0, 2-18:1) (s_2998)  (cytoplasm)

6. diglyceride (1-16:1, 2-18:1) transport, ER membrane-Golgi membrane (r_3794)
   diglyceride (1-16:1, 2-18:1) (s_2970) <-> diglyceride (1-16:1, 2-18:1) (s_3002)  (cytoplasm)

7. diglyceride (1-18:0, 2-18:1) transport, ER membrane-Golgi membrane (r_3795)
   diglyceride (1-18:0, 2-18:1) (s_2972) <-> diglyceride (1-18:0, 2-18:1) (s_3006)  (cytoplasm)

8. diglyceride (1-18:1, 2-18:1) transport, ER membrane-Golgi membrane (r_3796)
   diglyceride (1-18:1, 2-18:1) (s_2974) <-> diglyceride (1-18:1, 2-18:1) (s_3010)  (cytoplasm)

9. phosphatidate (1-16:0, 2-16:1) transport, ER membrane-Golgi membrane (r_3797)
   phosphatidate (1-16:0, 2-16:1) (s_2954) <-> phosphatidate (1-16:0, 2-16:1) (s_2993)  (cytoplasm)

10. phosphatidate (1-16:1, 2-16:1) transport, ER membrane-Golgi membrane (r_3798)
   phosphatidate (1-16:1, 2-16:1) (s_2956) <-> phosphatidate (1-16:1, 2-16:1) (s_2999)  (cytoplasm)

11. phosphatidate (1-18:0, 2-16:1) transport, ER membrane-Golgi membrane (r_3799)
   phosphatidate (1-18:0, 2-16:1) (s_2958) <-> phosphatidate (1-18:0, 2-16:1) (s_3003)  (cytoplasm)

12. phosphatidate (1-18:1, 2-16:1) transport, ER membrane-Golgi membrane (r_3800)
   phosphatidate (1-18:1, 2-16:1) (s_2960) <-> phosphatidate (1-18:1, 2-16:1) (s_3007)  (cytoplasm)

13. phosphatidate (1-16:0, 2-18:1) transport, ER membrane-Golgi membrane (r_3801)
   phosphatidate (1-16:0, 2-18:1) (s_2955) <-> phosphatidate (1-16:0, 2-18:1) (s_2997)  (cytoplasm)

14. phosphatidate (1-16:1, 2-18:1) transport, ER membrane-Golgi membrane (r_3802)
   phosphatidate (1-16:1, 2-18:1) (s_2957) <-> phosphatidate (1-16:1, 2-18:1) (s_3001)  (cytoplasm)

15. phosphatidate (1-18:0, 2-18:1) transport, ER membrane-Golgi membrane (r_3803)
   phosphatidate (1-18:0, 2-18:1) (s_2959) <-> phosphatidate (1-18:0, 2-18:1) (s_3005)  (cytoplasm)

16. phosphatidate (1-18:1, 2-18:1) transport, ER membrane-Golgi membrane (r_3804)
   phosphatidate (1-18:1, 2-18:1) (s_2961) <-> phosphatidate (1-18:1, 2-18:1) (s_3009)  (cytoplasm)

17. 1-phosphatidyl-1D-myo-inositol (1-16:0, 2-16:1) transport, ER membrane-Golgi membrane (r_3805)
   1-phosphatidyl-1D-myo-inositol (1-16:0, 2-16:1) (s_3118) <-> 1-phosphatidyl-1D-myo-inositol (1-16:0, 2-16:1) (s_3358)  (cytoplasm)

18. 1-phosphatidyl-1D-myo-inositol (1-16:1, 2-16:1) transport, ER membrane-Golgi membrane (r_3806)
   1-phosphatidyl-1D-myo-inositol (1-16:1, 2-16:1) (s_3119) <-> 1-phosphatidyl-1D-myo-inositol (1-16:1, 2-16:1) (s_3362)  (cytoplasm)

19. 1-phosphatidyl-1D-myo-inositol (1-18:0, 2-16:1) transport, ER membrane-Golgi membrane (r_3807)
   1-phosphatidyl-1D-myo-inositol (1-18:0, 2-16:1) (s_3120) <-> 1-phosphatidyl-1D-myo-inositol (1-18:0, 2-16:1) (s_3364)  (cytoplasm)

20. 1-phosphatidyl-1D-myo-inositol (1-18:1, 2-16:1) transport, ER membrane-Golgi membrane (r_3808)
   1-phosphatidyl-1D-myo-inositol (1-18:1, 2-16:1) (s_3121) <-> 1-phosphatidyl-1D-myo-inositol (1-18:1, 2-16:1) (s_3366)  (cytoplasm)

21. 1-phosphatidyl-1D-myo-inositol (1-16:0, 2-18:1) transport, ER membrane-Golgi membrane (r_3809)
   1-phosphatidyl-1D-myo-inositol (1-16:0, 2-18:1) (s_3122) <-> 1-phosphatidyl-1D-myo-inositol (1-16:0, 2-18:1) (s_3368)  (cytoplasm)

22. 1-phosphatidyl-1D-myo-inositol (1-16:1, 2-18:1) transport, ER membrane-Golgi membrane (r_3810)
   1-phosphatidyl-1D-myo-inositol (1-16:1, 2-18:1) (s_3123) <-> 1-phosphatidyl-1D-myo-inositol (1-16:1, 2-18:1) (s_3370)  (cytoplasm)

23. 1-phosphatidyl-1D-myo-inositol (1-18:0, 2-18:1) transport, ER membrane-Golgi membrane (r_3811)
   1-phosphatidyl-1D-myo-inositol (1-18:0, 2-18:1) (s_3124) <-> 1-phosphatidyl-1D-myo-inositol (1-18:0, 2-18:1) (s_3372)  (cytoplasm)

24. 1-phosphatidyl-1D-myo-inositol (1-18:1, 2-18:1) transport, ER membrane-Golgi membrane (r_3812)
   1-phosphatidyl-1D-myo-inositol (1-18:1, 2-18:1) (s_3125) <-> 1-phosphatidyl-1D-myo-inositol (1-18:1, 2-18:1) (s_3374)  (cytoplasm)

25. phosphatidyl-L-serine (1-16:0, 2-16:1) transport, ER membrane-Golgi membrane (r_3813)
   phosphatidyl-L-serine (1-16:0, 2-16:1) (s_3109) <-> phosphatidyl-L-serine (1-16:0, 2-16:1) (s_3145)  (cytoplasm)
   Genes: NEO1 [YIL048W] or DNF3 [YMR162C]

26. phosphatidyl-L-serine (1-16:1, 2-16:1) transport, ER membrane-Golgi membrane (r_3814)
   phosphatidyl-L-serine (1-16:1, 2-16:1) (s_3110) <-> phosphatidyl-L-serine (1-16:1, 2-16:1) (s_3149)  (cytoplasm)
   Genes: NEO1 [YIL048W] or DNF3 [YMR162C]

27. phosphatidyl-L-serine (1-18:0, 2-16:1) transport, ER membrane-Golgi membrane (r_3815)
   phosphatidyl-L-serine (1-18:0, 2-16:1) (s_3111) <-> phosphatidyl-L-serine (1-18:0, 2-16:1) (s_3151)  (cytoplasm)
   Genes: NEO1 [YIL048W] or DNF3 [YMR162C]

28. phosphatidyl-L-serine (1-18:1, 2-16:1) transport, ER membrane-Golgi membrane (r_3816)
   phosphatidyl-L-serine (1-18:1, 2-16:1) (s_3112) <-> phosphatidyl-L-serine (1-18:1, 2-16:1) (s_3153)  (cytoplasm)
   Genes: NEO1 [YIL048W] or DNF3 [YMR162C]

29. phosphatidyl-L-serine (1-16:0, 2-18:1) transport, ER membrane-Golgi membrane (r_3817)
   phosphatidyl-L-serine (1-16:0, 2-18:1) (s_3113) <-> phosphatidyl-L-serine (1-16:0, 2-18:1) (s_3155)  (cytoplasm)
   Genes: NEO1 [YIL048W] or DNF3 [YMR162C]

30. phosphatidyl-L-serine (1-16:1, 2-18:1) transport, ER membrane-Golgi membrane (r_3818)
   phosphatidyl-L-serine (1-16:1, 2-18:1) (s_3114) <-> phosphatidyl-L-serine (1-16:1, 2-18:1) (s_3157)  (cytoplasm)
   Genes: NEO1 [YIL048W] or DNF3 [YMR162C]

31. phosphatidyl-L-serine (1-18:0, 2-18:1) transport, ER membrane-Golgi membrane (r_3819)
   phosphatidyl-L-serine (1-18:0, 2-18:1) (s_3115) <-> phosphatidyl-L-serine (1-18:0, 2-18:1) (s_3159)  (cytoplasm)
   Genes: NEO1 [YIL048W] or DNF3 [YMR162C]

32. phosphatidyl-L-serine (1-18:1, 2-18:1) transport, ER membrane-Golgi membrane (r_3820)
   phosphatidyl-L-serine (1-18:1, 2-18:1) (s_3116) <-> phosphatidyl-L-serine (1-18:1, 2-18:1) (s_3161)  (cytoplasm)
   Genes: NEO1 [YIL048W] or DNF3 [YMR162C]

33. Probable phospholipid-transporting ATPase DNF3 (EC 3.6.3.1) (Aminophospholipid translocase) (APT) (Phospholipid translocase) (PLT) (r_4308)
   H2O + ATP + phospholipid -> H+ + phosphate + phospholipid + ADP  (cytoplasm)
   Genes: DNF3 [YMR162C]
   Note: added after new annotation (PR #142)